Tetrahydrobiopterin metabolism in Escherichia coli LCT EC106
Subsystem of AGORA2 Escherichia coli LCT EC106, a genome-scale metabolic model of Escherichia coli LCT EC106, version 2.01. It holds 3 reactions and 2 genes.

- 6,7-dihydrobiopterin + proton + Nicotinamide adenine dinucleotide - reduced -> Nicotinamide adenine dinucleotide + 5,6,7,8-tetrahydrobiopterin in the cytosol. 6, 7-Dihydropteridine Reductase (EC 1.5.1.34), encoded by UW5_RS0118445.
- GTP + Water -> 7,8-dihydroneopterin 3-triphosphate(4-) + Formate + proton in the cytosol. GTP Cyclohydrolase I (EC 3.5.4.16), encoded by 1163386.3.154_1.peg.
- 6,7-dihydrobiopterin + proton + Nicotinamide adenine dinucleotide phosphate - reduced -> Nicotinamide adenine dinucleotide phosphate + 5,6,7,8-tetrahydrobiopterin in the cytosol. NADPH:6, 7-Dihydropteridine Oxidoreductase Ec:1.5.1.34, encoded by UW5_RS0118445.